Citric Acid Cycle in Escherichia coli str. K-12 substr. MG1655
Subsystem of cys_ana (SBRG/MetPath), a genome-scale metabolic model of Escherichia coli str. K-12 substr. MG1655. It holds 14 reactions and 22 genes.

- 2-Demethylmenaquinol 8 + Fumarate → 2-Demethylmenaquinone 8 + Succinate in the cytosol. Fumarate reductase (EC 1.3.99.1), encoded by frdD [b4151] and frdC [b4152] and frdB [b4153] and frdA [b4154].
- ATP + CoA + Succinate ⇌ ADP + Phosphate + Succinyl-CoA in the cytosol. Succinyl-CoA synthetase (ADP-forming) (EC 6.2.1.5), encoded by sucC [b0728] and sucD [b0729].
- Fumarate + H2O ⇌ L-Malate in the cytosol. Fumarase (EC 4.2.1.2), encoded by fumA [b1612] or fumB [b4122] or fumC [b1611].
- L-Malate + NAD+ ⇌ H+ + NADH + Oxaloacetate in the cytosol. Malate dehydrogenase (EC 1.1.1.299, 1.1.1.37), encoded by mdh [b3236].
- Acetyl-CoA + H2O + Oxaloacetate → Citrate + CoA + H+ in the cytosol. Citrate synthase (EC 2.3.3.1, 2.3.3.16, 2.3.3.3), encoded by gltA [b0720].
- Citrate ⇌ Cis-Aconitate + H2O in the cytosol. Aconitase (half-reaction A, Citrate hydro-lyase) (EC 4.2.1.3), encoded by acnB [b0118] or acnA [b1276].
- Cis-Aconitate + H2O ⇌ Isocitrate in the cytosol. Aconitase (half-reaction B, Isocitrate hydro-lyase) (EC 4.2.1.3), encoded by acnB [b0118] or acnA [b1276].
- Isocitrate + NADP+ ⇌ 2-Oxoglutarate + CO2 + NADPH in the cytosol. Isocitrate dehydrogenase (NADP) (EC 1.1.1.42), encoded by icd [b1136].
- 2-Oxoglutarate + CoA + NAD+ → CO2 + NADH + Succinyl-CoA in the cytosol. 2-Oxogluterate dehydrogenase (EC 1.2.1.52, 1.2.4.2, 1.8.1.4), encoded by lpd [b0116] and sucA [b0726] and sucB [b0727].
- Citrate → Acetate + Oxaloacetate in the cytosol. Citrate lyase (EC 4.1.3.6), encoded by (citF [b0615] and citE [b0616] and citD [b0617]) and citX [b0614].
- L-Malate + O2 ⇌ Hydrogen peroxide + Oxaloacetate in the cytosol. Malate oxidase (EC 1.1.5.4), no gene assigned.
- L-Malate + Ubiquinone-8 → Oxaloacetate + Ubiquinol-8 in the cytosol. Malate dehydrogenase (ubiquinone 8 as acceptor), encoded by mqo [b2210].
- L-Malate + Menaquinone 8 → Menaquinol 8 + Oxaloacetate in the cytosol. Malate dehydrogenase (menaquinone 8 as acceptor), encoded by mqo [b2210].
- Fumarate + Menaquinol 8 → Menaquinone 8 + Succinate in the cytosol. Fumarate reductase, encoded by frdD [b4151] and frdC [b4152] and frdB [b4153] and frdA [b4154].